Path2Models BMID000000142020: D-Arginine and D-ornithine metabolism
Organism: Taylorella equigenitalis (strain MCE9)
3 reactions and 1 gene.
The model assigns no subsystems; reactions are grouped by the KEGG pathway of their KEGG reaction, so a group may be only a fragment of its pathway. Arrows are two-way because the pipeline did not curate directions.

1. D-Arginine:2-oxoglutarate aminotransferase, EC 2.6.1.21
   D-argininium(1+) + a 2-oxocarboxylate <=> 5-guanidino-2-oxopentanoate + a D-amino acid  (intracellular)
   Genes: TEQUI_0685

2. D-Ornithine:2-oxoglutarate aminotransferase, EC 2.6.1.21
   D-ornithinium(1+) + a 2-oxocarboxylate <=> 5-amino-2-oxopentanoic acid zwitterion + a D-amino acid  (intracellular)
   Genes: TEQUI_0685

3. D-Ornithine:oxygen oxidoreductase (deaminating), EC 1.4.3.3
   NH4(+) + 5-amino-2-oxopentanoic acid zwitterion + hydrogen peroxide <=> D-ornithinium(1+) + H2O + dioxygen  (intracellular)
   Genes: TEQUI_0685